Purine and Pyrimidine Biosynthesis in Achromobacter xylosoxidans
Subsystem of Achromobacter xylosoxidans GCA_036035015.1 (cristalzucsd/Achromobacter_xylosoxidans), a genome-scale metabolic model of Achromobacter xylosoxidans. It holds 27 reactions and 22 genes.
The model file names no subsystems; reactions are grouped by the subsystem or pathway that their identifiers have in BiGG, VMH, KEGG or MetaCyc, so a group may be only a fragment of its pathway.

1. Dihydroorotase (DHORTS), EC 3.5.2.3
   (S)-Dihydroorotate + H2O <=> H+ + N-Carbamoyl-L-aspartate  (cytoplasm)
   Genes: G_MEC6413081__46__1

2. Orotidine-5'-phosphate decarboxylase (OMPDC), EC 4.1.1.23
   H+ + Orotidine 5'-phosphate => UMP + CO2  (cytoplasm)
   Genes: G_MEC6409521__46__1

3. Orotate phosphoribosyltransferase (ORPT), EC 2.4.2.10
   Orotidine 5'-phosphate + Diphosphate <=> 5-Phospho-alpha-D-ribose 1-diphosphate + Orotate  (cytoplasm)
   Genes: G_MEC6409032__46__1

4. Glutamine phosphoribosyldiphosphate amidotransferase (GLUPRT), EC 2.4.2.14
   L-Glutamine + H2O + 5-Phospho-alpha-D-ribose 1-diphosphate => Diphosphate + L-Glutamate + 5-Phospho-beta-D-ribosylamine  (cytoplasm)
   Genes: G_MEC6412082__46__1 or G_MEC6412082__46__1

5. Phosphoribosylglycinamide synthase (PRAGSr), EC 6.3.4.13
   ATP + Glycine + 5-Phospho-beta-D-ribosylamine <=> H+ + ADP + Phosphate + N1-(5-Phospho-D-ribosyl)glycinamide  (cytoplasm)
   Genes: G_MEC6413743__46__1

6. Phosphoribosylglycinamide formyltransferase (GARFT), EC 2.1.2.2
   10-Formyltetrahydrofolate + N1-(5-Phospho-D-ribosyl)glycinamide <=> H+ + 5,6,7,8-Tetrahydrofolate + N2-Formyl-N1-(5-phospho-D-ribosyl)glycinamide  (cytoplasm)
   Genes: G_MEC6410902__46__1

7. Phosphoribosylformylglycinamidine synthase (PRFGS), EC 6.3.5.3
   ATP + L-Glutamine + H2O + N2-Formyl-N1-(5-phospho-D-ribosyl)glycinamide => 2-(Formamido)-N1-(5-phospho-D-ribosyl)acetamidine + H+ + ADP + Phosphate + L-Glutamate  (cytoplasm)
   Genes: G_MEC6411051__46__1 or G_MEC6411051__46__1

8. Phosphoribosylaminoimidazole synthase (PRAIS), EC 6.3.3.1
   2-(Formamido)-N1-(5-phospho-D-ribosyl)acetamidine + ATP => 2 H+ + ADP + 5-amino-1-(5-phospho-D-ribosyl)imidazole + Phosphate  (cytoplasm)
   Genes: G_MEC6412964__46__1

9. Phosphoribosylaminoimidazole carboxylase (AIRC2), EC 6.3.4.18
   5-amino-1-(5-phospho-D-ribosyl)imidazole + ATP + Bicarbonate => H+ + ADP + Phosphate + 5-phosphoribosyl-5-carboxyaminoimidazole  (cytoplasm)
   Genes: G_MEC6409944__46__1

10. Phosphoribosylaminoimidazole carboxylase (mutase rxn) (AIRC3), EC 5.4.99.18
   5-amino-1-(5-phospho-D-ribosyl)imidazole-4-carboxylate <=> 5-phosphoribosyl-5-carboxyaminoimidazole  (cytoplasm)
   Genes: G_MEC6409943__46__1

11. Phosphoribosylaminoimidazolecarboxamide formyltransferase (AICART), EC 2.1.2.3
   10-Formyltetrahydrofolate + 5-Amino-1-(5-Phospho-D-ribosyl)imidazole-4-carboxamide <=> 5,6,7,8-Tetrahydrofolate + 5-Formamido-1-(5-phospho-D-ribosyl)imidazole-4-carboxamide  (cytoplasm)
   Genes: G_MEC6412858__46__1

12. IMP cyclohydrolase (IMPC), EC 2.1.2.3, 3.5.4.10
   IMP + H2O <=> 5-Formamido-1-(5-phospho-D-ribosyl)imidazole-4-carboxamide  (cytoplasm)
   Genes: G_MEC6412858__46__1

13. GAR transformylase-T (GART), EC 2.1.2.-
   ATP + Formate + N1-(5-Phospho-D-ribosyl)glycinamide => H+ + ADP + Phosphate + N2-Formyl-N1-(5-phospho-D-ribosyl)glycinamide  (cytoplasm)
   Genes: G_MEC6409068__46__1

14. Dihydoorotic acid dehydrogenase (quinone8) (DHORD2)
   (S)-Dihydroorotate + Ubiquinone-8 => Ubiquinol-8 + Orotate  (cytoplasm)
   Genes: G_MEC6412828__46__1

15. Aspartate carbamoyltransferase (ASPCT), EC 2.1.3.2
   L-Aspartate + Carbamoyl phosphate => H+ + Phosphate + N-Carbamoyl-L-aspartate  (cytoplasm)
   Genes: G_MEC6408120__46__1 or G_MEC6412286__46__1

16. Phosphoribosylaminoimidazolesuccinocarboxamide synthase (PRASCSi), EC 6.3.2.6
   L-Aspartate + 5-amino-1-(5-phospho-D-ribosyl)imidazole-4-carboxylate + ATP => H+ + ADP + Phosphate + (S)-2-[5-Amino-1-(5-phospho-D-ribosyl)imidazole-4-carboxamido]succinate  (cytoplasm)
   Genes: G_MEC6409940__46__1

17. Adenylosuccinate lyase (ADSL2r), EC 4.3.2.2
   (S)-2-[5-Amino-1-(5-phospho-D-ribosyl)imidazole-4-carboxamido]succinate <=> 5-Amino-1-(5-Phospho-D-ribosyl)imidazole-4-carboxamide + Fumarate  (cytoplasm)
   Genes: G_MEC6412226__46__1

18. Adenylsuccinate lyase (ADSL1r), EC 4.3.2.2
   N6-(1,2-Dicarboxyethyl)-AMP <=> Fumarate + AMP  (cytoplasm)
   Genes: G_MEC6412226__46__1

19. Fumarate dependent DHORD (DHORDfum), EC 1.3.98.1
   (S)-Dihydroorotate + Fumarate => Orotate + Succinate  (cytoplasm)

20. Purine Nucleoside Phorphoramidase (PNSPA)
   GMP-N-?-(N-?-acetyl lysine methyl ester) 5'-phosphoramidate + H2O => N-?-acetyl lysine methyl ester + GMP  (cytoplasm)
   Genes: G_MEC6408541__46__1

21. GMP reductase (GMPR), EC 1.7.1.7
   2 H+ + GMP + NADPH => IMP + Ammonium + NADP+  (cytoplasm)
   Genes: G_MEC6411159__46__1

22. IMP dehydrogenase (IMPD), EC 1.1.1.205
   IMP + NAD+ + H2O => H+ + Xanthosine 5'-phosphate + NADH  (cytoplasm)
   Genes: G_MEC6411159__46__1

23. GMP synthase (GMPS2), EC 6.3.5.2
   ATP + L-Glutamine + Xanthosine 5'-phosphate + H2O => 2 H+ + Diphosphate + L-Glutamate + GMP + AMP  (cytoplasm)
   Genes: G_MEC6411160__46__1

24. GMP synthase (GMPS), EC 6.3.5.2
   Ammonium + ATP + Xanthosine 5'-phosphate => 2 H+ + Diphosphate + GMP + AMP  (cytoplasm)
   Genes: G_MEC6411160__46__1

25. Adenylosuccinate synthase (ADSS), EC 6.3.4.4
   L-Aspartate + IMP + GTP => 2 H+ + Phosphate + GDP + N6-(1,2-Dicarboxyethyl)-AMP  (cytoplasm)
   Genes: G_MEC6413673__46__1

26. Dihydroorotic acid (menaquinone-8) (DHORD5)
   (S)-Dihydroorotate + Menaquinone 8 => Menaquinol 8 + Orotate  (cytoplasm)

27. CTP synthase (glutamine) (CTPS2), EC 6.3.4.2
   ATP + UTP + L-Glutamine + H2O => 2 H+ + CTP + ADP + Phosphate + L-Glutamate  (cytoplasm)
   Genes: G_MEC6412511__46__1

Genes: G_MEC6413081__46__1, G_MEC6409521__46__1, G_MEC6409032__46__1, G_MEC6412858__46__1, G_MEC6411159__46__1, G_MEC6409943__46__1, G_MEC6412226__46__1, G_MEC6412828__46__1, G_MEC6413673__46__1, G_MEC6408120__46__1, G_MEC6412286__46__1, G_MEC6411160__46__1, G_MEC6413743__46__1, G_MEC6411051__46__1, G_MEC6409944__46__1, G_MEC6409940__46__1, G_MEC6408541__46__1, G_MEC6410902__46__1, G_MEC6409068__46__1, G_MEC6412082__46__1, G_MEC6412511__46__1, G_MEC6412964__46__1